One subsystem of Path2Models BMID000000140522, a genome-scale metabolic model of Mycoplasma suis (strain KI_3806): 2 reactions and 2 genes.
The model assigns no subsystems; reactions are grouped by the KEGG pathway of their KEGG reaction, so a group may be only a fragment of its pathway. Arrows are two-way because the pipeline did not curate directions.

reaction | equation | compartment | EC | gene rule | PMID
sn-glycerol-3-phosphate phosphohydrolase | H2O + sn-glycerol 3-phosphate(2-) <-> alditol + phosphate | intracellular | 3.1.3.21 | Msui02380 | -
ATP:glycerol 3-phosphotransferase | H(+) + sn-glycerol 3-phosphate(2-) + ADP <-> ATP + alditol | intracellular | 2.7.1.30 | Msui02380 or MetaCyc_GHCI_247_MONOMER | -

Genes: Msui02380, MetaCyc_GHCI_247_MONOMER

Subsystem: Glycerolipid metabolism